The Consensus Genome-Scale Metabolic Model of Yeast (hongzhonglu/digital_cell_course): Transport [ce, erm]
Organism: Saccharomyces cerevisiae S288C
60 reactions and 2 genes.

- 1-phosphatidyl-1D-myo-inositol (1-16:0, 2-16:1) [endoplasmic reticulum membrane] ⇌ 1-phosphatidyl-1D-myo-inositol (1-16:0, 2-16:1) [cell envelope]. 1-phosphatidyl-1D-myo-inositol (1-16:0, 2-16:1) transport, ER membrane-cell envelope, no gene assigned.
- 1-phosphatidyl-1D-myo-inositol (1-16:1, 2-16:1) [endoplasmic reticulum membrane] ⇌ 1-phosphatidyl-1D-myo-inositol (1-16:1, 2-16:1) [cell envelope]. 1-phosphatidyl-1D-myo-inositol (1-16:1, 2-16:1) transport, ER membrane-cell envelope, no gene assigned.
- 1-phosphatidyl-1D-myo-inositol (1-18:0, 2-16:1) [endoplasmic reticulum membrane] ⇌ 1-phosphatidyl-1D-myo-inositol (1-18:0, 2-16:1) [cell envelope]. 1-phosphatidyl-1D-myo-inositol (1-18:0, 2-16:1) transport, ER membrane-cell envelope, no gene assigned.
- 1-phosphatidyl-1D-myo-inositol (1-18:1, 2-16:1) [endoplasmic reticulum membrane] ⇌ 1-phosphatidyl-1D-myo-inositol (1-18:1, 2-16:1) [cell envelope]. 1-phosphatidyl-1D-myo-inositol (1-18:1, 2-16:1) transport, ER membrane-cell envelope, no gene assigned.
- 1-phosphatidyl-1D-myo-inositol (1-16:0, 2-18:1) [endoplasmic reticulum membrane] ⇌ 1-phosphatidyl-1D-myo-inositol (1-16:0, 2-18:1) [cell envelope]. 1-phosphatidyl-1D-myo-inositol (1-16:0, 2-18:1) transport, ER membrane-cell envelope, no gene assigned.
- 1-phosphatidyl-1D-myo-inositol (1-16:1, 2-18:1) [endoplasmic reticulum membrane] ⇌ 1-phosphatidyl-1D-myo-inositol (1-16:1, 2-18:1) [cell envelope]. 1-phosphatidyl-1D-myo-inositol (1-16:1, 2-18:1) transport, ER membrane-cell envelope, no gene assigned.
- 1-phosphatidyl-1D-myo-inositol (1-18:0, 2-18:1) [endoplasmic reticulum membrane] ⇌ 1-phosphatidyl-1D-myo-inositol (1-18:0, 2-18:1) [cell envelope]. 1-phosphatidyl-1D-myo-inositol (1-18:0, 2-18:1) transport, ER membrane-cell envelope, no gene assigned.
- 1-phosphatidyl-1D-myo-inositol (1-18:1, 2-18:1) [endoplasmic reticulum membrane] ⇌ 1-phosphatidyl-1D-myo-inositol (1-18:1, 2-18:1) [cell envelope]. 1-phosphatidyl-1D-myo-inositol (1-18:1, 2-18:1) transport, ER membrane-cell envelope, no gene assigned.
- phosphatidylcholine (1-16:0, 2-16:1) [endoplasmic reticulum membrane] ⇌ phosphatidylcholine (1-16:0, 2-16:1) [cell envelope]. phosphatidylcholine (1-16:0, 2-16:1) transport, ER membrane-cell envelope, no gene assigned.
- phosphatidylcholine (1-16:1, 2-16:1) [endoplasmic reticulum membrane] ⇌ phosphatidylcholine (1-16:1, 2-16:1) [cell envelope]. phosphatidylcholine (1-16:1, 2-16:1) transport, ER membrane-cell envelope, no gene assigned.
- phosphatidylcholine (1-18:0, 2-16:1) [endoplasmic reticulum membrane] ⇌ phosphatidylcholine (1-18:0, 2-16:1) [cell envelope]. phosphatidylcholine (1-18:0, 2-16:1) transport, ER membrane-cell envelope, no gene assigned.
- phosphatidylcholine (1-18:1, 2-16:1) [endoplasmic reticulum membrane] ⇌ phosphatidylcholine (1-18:1, 2-16:1) [cell envelope]. phosphatidylcholine (1-18:1, 2-16:1) transport, ER membrane-cell envelope, no gene assigned.
- phosphatidylcholine (1-16:0, 2-18:1) [endoplasmic reticulum membrane] ⇌ phosphatidylcholine (1-16:0, 2-18:1) [cell envelope]. phosphatidylcholine (1-16:0, 2-18:1) transport, ER membrane-cell envelope, no gene assigned.
- phosphatidylcholine (1-16:1, 2-18:1) [endoplasmic reticulum membrane] ⇌ phosphatidylcholine (1-16:1, 2-18:1) [cell envelope]. phosphatidylcholine (1-16:1, 2-18:1) transport, ER membrane-cell envelope, no gene assigned.
- phosphatidylcholine (1-18:0, 2-18:1) [endoplasmic reticulum membrane] ⇌ phosphatidylcholine (1-18:0, 2-18:1) [cell envelope]. phosphatidylcholine (1-18:0, 2-18:1) transport, ER membrane-cell envelope, no gene assigned.
- phosphatidylcholine (1-18:1, 2-18:1) [endoplasmic reticulum membrane] ⇌ phosphatidylcholine (1-18:1, 2-18:1) [cell envelope]. phosphatidylcholine (1-18:1, 2-18:1) transport, ER membrane-cell envelope, no gene assigned.
- phosphatidylethanolamine (1-16:0, 2-16:1) [endoplasmic reticulum membrane] ⇌ phosphatidylethanolamine (1-16:0, 2-16:1) [cell envelope]. phosphatidylethanolamine (1-16:0, 2-16:1) transport, ER membrane-cell envelope, encoded by DRS2.
- phosphatidylethanolamine (1-16:1, 2-16:1) [endoplasmic reticulum membrane] ⇌ phosphatidylethanolamine (1-16:1, 2-16:1) [cell envelope]. phosphatidylethanolamine (1-16:1, 2-16:1) transport, ER membrane-cell envelope, encoded by DRS2.
- phosphatidylethanolamine (1-18:0, 2-16:1) [endoplasmic reticulum membrane] ⇌ phosphatidylethanolamine (1-18:0, 2-16:1) [cell envelope]. phosphatidylethanolamine (1-18:0, 2-16:1) transport, ER membrane-cell envelope, encoded by DRS2.
- phosphatidylethanolamine (1-18:1, 2-16:1) [endoplasmic reticulum membrane] ⇌ phosphatidylethanolamine (1-18:1, 2-16:1) [cell envelope]. phosphatidylethanolamine (1-18:1, 2-16:1) transport, ER membrane-cell envelope, encoded by DRS2.
- phosphatidylethanolamine (1-16:0, 2-18:1) [endoplasmic reticulum membrane] ⇌ phosphatidylethanolamine (1-16:0, 2-18:1) [cell envelope]. phosphatidylethanolamine (1-16:0, 2-18:1) transport, ER membrane-cell envelope, encoded by DRS2.
- phosphatidylethanolamine (1-16:1, 2-18:1) [endoplasmic reticulum membrane] ⇌ phosphatidylethanolamine (1-16:1, 2-18:1) [cell envelope]. phosphatidylethanolamine (1-16:1, 2-18:1) transport, ER membrane-cell envelope, encoded by DRS2.
- phosphatidylethanolamine (1-18:0, 2-18:1) [endoplasmic reticulum membrane] ⇌ phosphatidylethanolamine (1-18:0, 2-18:1) [cell envelope]. phosphatidylethanolamine (1-18:0, 2-18:1) transport, ER membrane-cell envelope, encoded by DRS2.
- phosphatidylethanolamine (1-18:1, 2-18:1) [endoplasmic reticulum membrane] ⇌ phosphatidylethanolamine (1-18:1, 2-18:1) [cell envelope]. phosphatidylethanolamine (1-18:1, 2-18:1) transport, ER membrane-cell envelope, encoded by DRS2.
- phosphatidyl-L-serine (1-16:0, 2-16:1) [endoplasmic reticulum membrane] ⇌ phosphatidyl-L-serine (1-16:0, 2-16:1) [cell envelope]. phosphatidyl-L-serine (1-16:0, 2-16:1) transport, ER membrane-cell envelope, encoded by NEO1.
- phosphatidyl-L-serine (1-16:1, 2-16:1) [endoplasmic reticulum membrane] ⇌ phosphatidyl-L-serine (1-16:1, 2-16:1) [cell envelope]. phosphatidyl-L-serine (1-16:1, 2-16:1) transport, ER membrane-cell envelope, encoded by NEO1.
- phosphatidyl-L-serine (1-18:0, 2-16:1) [endoplasmic reticulum membrane] ⇌ phosphatidyl-L-serine (1-18:0, 2-16:1) [cell envelope]. phosphatidyl-L-serine (1-18:0, 2-16:1) transport, ER membrane-cell envelope, encoded by NEO1.
- phosphatidyl-L-serine (1-18:1, 2-16:1) [endoplasmic reticulum membrane] ⇌ phosphatidyl-L-serine (1-18:1, 2-16:1) [cell envelope]. phosphatidyl-L-serine (1-18:1, 2-16:1) transport, ER membrane-cell envelope, encoded by NEO1.
- phosphatidyl-L-serine (1-16:0, 2-18:1) [endoplasmic reticulum membrane] ⇌ phosphatidyl-L-serine (1-16:0, 2-18:1) [cell envelope]. phosphatidyl-L-serine (1-16:0, 2-18:1) transport, ER membrane-cell envelope, encoded by NEO1.
- phosphatidyl-L-serine (1-16:1, 2-18:1) [endoplasmic reticulum membrane] ⇌ phosphatidyl-L-serine (1-16:1, 2-18:1) [cell envelope]. phosphatidyl-L-serine (1-16:1, 2-18:1) transport, ER membrane-cell envelope, encoded by NEO1.
- phosphatidyl-L-serine (1-18:0, 2-18:1) [endoplasmic reticulum membrane] ⇌ phosphatidyl-L-serine (1-18:0, 2-18:1) [cell envelope]. phosphatidyl-L-serine (1-18:0, 2-18:1) transport, ER membrane-cell envelope, encoded by NEO1.
- phosphatidyl-L-serine (1-18:1, 2-18:1) [endoplasmic reticulum membrane] ⇌ phosphatidyl-L-serine (1-18:1, 2-18:1) [cell envelope]. phosphatidyl-L-serine (1-18:1, 2-18:1) transport, ER membrane-cell envelope, encoded by NEO1.
- lignoceric acid [cell envelope] ⇌ lignoceric acid [endoplasmic reticulum membrane]. lignoceric acid transport, cell envelope-ER membrane, no gene assigned.
- cerotic acid [cell envelope] ⇌ cerotic acid [endoplasmic reticulum membrane]. cerotic acid transport, cell envelope-ER membrane, no gene assigned.
- phosphatidate (1-16:0, 2-16:1) [cell envelope] ⇌ phosphatidate (1-16:0, 2-16:1) [endoplasmic reticulum membrane]. phosphatidate (1-16:0, 2-16:1) transport, cell envelope-ER membrane, no gene assigned.
- phosphatidate (1-16:1, 2-16:1) [cell envelope] ⇌ phosphatidate (1-16:1, 2-16:1) [endoplasmic reticulum membrane]. phosphatidate (1-16:1, 2-16:1) transport, cell envelope-ER membrane, no gene assigned.
- phosphatidate (1-18:0, 2-16:1) [cell envelope] ⇌ phosphatidate (1-18:0, 2-16:1) [endoplasmic reticulum membrane]. phosphatidate (1-18:0, 2-16:1) transport, cell envelope-ER membrane, no gene assigned.
- phosphatidate (1-18:1, 2-16:1) [cell envelope] ⇌ phosphatidate (1-18:1, 2-16:1) [endoplasmic reticulum membrane]. phosphatidate (1-18:1, 2-16:1) transport, cell envelope-ER membrane, no gene assigned.
- phosphatidate (1-16:0, 2-18:1) [cell envelope] ⇌ phosphatidate (1-16:0, 2-18:1) [endoplasmic reticulum membrane]. phosphatidate (1-16:0, 2-18:1) transport, cell envelope-ER membrane, no gene assigned.
- phosphatidate (1-16:1, 2-18:1) [cell envelope] ⇌ phosphatidate (1-16:1, 2-18:1) [endoplasmic reticulum membrane]. phosphatidate (1-16:1, 2-18:1) transport, cell envelope-ER membrane, no gene assigned.
- phosphatidate (1-18:0, 2-18:1) [cell envelope] ⇌ phosphatidate (1-18:0, 2-18:1) [endoplasmic reticulum membrane]. phosphatidate (1-18:0, 2-18:1) transport, cell envelope-ER membrane, no gene assigned.
- phosphatidate (1-18:1, 2-18:1) [cell envelope] ⇌ phosphatidate (1-18:1, 2-18:1) [endoplasmic reticulum membrane]. phosphatidate (1-18:1, 2-18:1) transport, cell envelope-ER membrane, no gene assigned.
- 1-phosphatidyl-1D-myo-inositol 4-phosphate (1-16:0, 2-16:1) [cell envelope] ⇌ 1-phosphatidyl-1D-myo-inositol 4-phosphate (1-16:0, 2-16:1) [endoplasmic reticulum membrane]. 1-phosphatidyl-1D-myo-inositol 4-phosphate (1-16:0, 2-16:1) transport, cell envelope-ER membrane, no gene assigned.
- 1-phosphatidyl-1D-myo-inositol 4-phosphate (1-16:1, 2-16:1) [cell envelope] ⇌ 1-phosphatidyl-1D-myo-inositol 4-phosphate (1-16:1, 2-16:1) [endoplasmic reticulum membrane]. 1-phosphatidyl-1D-myo-inositol 4-phosphate (1-16:1, 2-16:1) transport, cell envelope-ER membrane, no gene assigned.
- 1-phosphatidyl-1D-myo-inositol 4-phosphate (1-18:0, 2-16:1) [cell envelope] ⇌ 1-phosphatidyl-1D-myo-inositol 4-phosphate (1-18:0, 2-16:1) [endoplasmic reticulum membrane]. 1-phosphatidyl-1D-myo-inositol 4-phosphate (1-18:0, 2-16:1) transport, cell envelope-ER membrane, no gene assigned.
- 1-phosphatidyl-1D-myo-inositol 4-phosphate (1-18:1, 2-16:1) [cell envelope] ⇌ 1-phosphatidyl-1D-myo-inositol 4-phosphate (1-18:1, 2-16:1) [endoplasmic reticulum membrane]. 1-phosphatidyl-1D-myo-inositol 4-phosphate (1-18:1, 2-16:1) transport, cell envelope-ER membrane, no gene assigned.
- 1-phosphatidyl-1D-myo-inositol 4-phosphate (1-16:0, 2-18:1) [cell envelope] ⇌ 1-phosphatidyl-1D-myo-inositol 4-phosphate (1-16:0, 2-18:1) [endoplasmic reticulum membrane]. 1-phosphatidyl-1D-myo-inositol 4-phosphate (1-16:0, 2-18:1) transport, cell envelope-ER membrane, no gene assigned.
- 1-phosphatidyl-1D-myo-inositol 4-phosphate (1-16:1, 2-18:1) [cell envelope] ⇌ 1-phosphatidyl-1D-myo-inositol 4-phosphate (1-16:1, 2-18:1) [endoplasmic reticulum membrane]. 1-phosphatidyl-1D-myo-inositol 4-phosphate (1-16:1, 2-18:1) transport, cell envelope-ER membrane, no gene assigned.
- 1-phosphatidyl-1D-myo-inositol 4-phosphate (1-18:0, 2-18:1) [cell envelope] ⇌ 1-phosphatidyl-1D-myo-inositol 4-phosphate (1-18:0, 2-18:1) [endoplasmic reticulum membrane]. 1-phosphatidyl-1D-myo-inositol 4-phosphate (1-18:0, 2-18:1) transport, cell envelope-ER membrane, no gene assigned.
- 1-phosphatidyl-1D-myo-inositol 4-phosphate (1-18:1, 2-18:1) [cell envelope] ⇌ 1-phosphatidyl-1D-myo-inositol 4-phosphate (1-18:1, 2-18:1) [endoplasmic reticulum membrane]. 1-phosphatidyl-1D-myo-inositol 4-phosphate (1-18:1, 2-18:1) transport, cell envelope-ER membrane, no gene assigned.
- 1-phosphatidyl-1D-myo-inositol 4,5-bisphosphate (1-16:0, 2-16:1) [cell envelope] ⇌ 1-phosphatidyl-1D-myo-inositol 4,5-bisphosphate (1-16:0, 2-16:1) [endoplasmic reticulum membrane]. 1-phosphatidyl-1D-myo-inositol 4,5-bisphosphate (1-16:0, 2-16:1) transport, cell envelope-ER membrane, no gene assigned.
- 1-phosphatidyl-1D-myo-inositol 4,5-bisphosphate (1-16:1, 2-16:1) [cell envelope] ⇌ 1-phosphatidyl-1D-myo-inositol 4,5-bisphosphate (1-16:1, 2-16:1) [endoplasmic reticulum membrane]. 1-phosphatidyl-1D-myo-inositol 4,5-bisphosphate (1-16:1, 2-16:1) transport, cell envelope-ER membrane, no gene assigned.
- 1-phosphatidyl-1D-myo-inositol 4,5-bisphosphate (1-18:0, 2-16:1) [cell envelope] ⇌ 1-phosphatidyl-1D-myo-inositol 4,5-bisphosphate (1-18:0, 2-16:1) [endoplasmic reticulum membrane]. 1-phosphatidyl-1D-myo-inositol 4,5-bisphosphate (1-18:0, 2-16:1) transport, cell envelope-ER membrane, no gene assigned.
- 1-phosphatidyl-1D-myo-inositol 4,5-bisphosphate (1-18:1, 2-16:1) [cell envelope] ⇌ 1-phosphatidyl-1D-myo-inositol 4,5-bisphosphate (1-18:1, 2-16:1) [endoplasmic reticulum membrane]. 1-phosphatidyl-1D-myo-inositol 4,5-bisphosphate (1-18:1, 2-16:1) transport, cell envelope-ER membrane, no gene assigned.
- 1-phosphatidyl-1D-myo-inositol 4,5-bisphosphate (1-16:0, 2-18:1) [cell envelope] ⇌ 1-phosphatidyl-1D-myo-inositol 4,5-bisphosphate (1-16:0, 2-18:1) [endoplasmic reticulum membrane]. 1-phosphatidyl-1D-myo-inositol 4,5-bisphosphate (1-16:0, 2-18:1) transport, cell envelope-ER membrane, no gene assigned.
- 1-phosphatidyl-1D-myo-inositol 4,5-bisphosphate (1-16:1, 2-18:1) [cell envelope] ⇌ 1-phosphatidyl-1D-myo-inositol 4,5-bisphosphate (1-16:1, 2-18:1) [endoplasmic reticulum membrane]. 1-phosphatidyl-1D-myo-inositol 4,5-bisphosphate (1-16:1, 2-18:1) transport, cell envelope-ER membrane, no gene assigned.
- 1-phosphatidyl-1D-myo-inositol 4,5-bisphosphate (1-18:0, 2-18:1) [cell envelope] ⇌ 1-phosphatidyl-1D-myo-inositol 4,5-bisphosphate (1-18:0, 2-18:1) [endoplasmic reticulum membrane]. 1-phosphatidyl-1D-myo-inositol 4,5-bisphosphate (1-18:0, 2-18:1) transport, cell envelope-ER membrane, no gene assigned.
- 1-phosphatidyl-1D-myo-inositol 4,5-bisphosphate (1-18:1, 2-18:1) [cell envelope] ⇌ 1-phosphatidyl-1D-myo-inositol 4,5-bisphosphate (1-18:1, 2-18:1) [endoplasmic reticulum membrane]. 1-phosphatidyl-1D-myo-inositol 4,5-bisphosphate (1-18:1, 2-18:1) transport, cell envelope-ER membrane, no gene assigned.
- zymosteryl palmitoleate [endoplasmic reticulum membrane] ⇌ zymosteryl palmitoleate [cell envelope]. zymosteryl palmitoleate transport, ER membrane-cell envelope, no gene assigned.
- zymosteryl oleate [endoplasmic reticulum membrane] ⇌ zymosteryl oleate [cell envelope]. zymosteryl oleate transport, ER membrane-cell envelope, no gene assigned.